Heriocheircanceri (maureencarey/paradigm): Transport, Inner Membrane
Organism: an organism or community that the file does not name
7 reactions and 1 gene.
The model file names no subsystems; reactions are grouped by the subsystem or pathway that their identifiers have in BiGG, VMH, KEGG or MetaCyc, so a group may be only a fragment of its pathway.

1. Phosphatidylserine transport via ABC system (n-C14:0, periplasm)
   ATP [cytosol] + H2O [cytosol] + Phosphatidylserine (ditetradecanoyl, n-C14:0) [cytosol] => ADP [cytosol] + H+ [cytosol] + Phosphate [cytosol] + Phosphatidylserine (ditetradecanoyl, n-C14:0) [periplasm]
   Genes: A0H76_142-t39_1-p1
   MetaNetX MNXR103219

2. Phosphatidylserine transport via ABC system (n-C18:0, periplasm)
   ATP [cytosol] + H2O [cytosol] + Phosphatidylserine (dioctadecanoyl, n-C18:0) [cytosol] => ADP [cytosol] + H+ [cytosol] + Phosphate [cytosol] + Phosphatidylserine (dioctadecanoyl, n-C18:0) [periplasm]
   Genes: A0H76_142-t39_1-p1
   MetaNetX MNXR103223

3. Phosphatidylserine transport via ABC system (n-C14:1, periplasm)
   ATP [cytosol] + H2O [cytosol] + Phosphatidylserine (ditetradec-7-enoyl, n-C14:1) [cytosol] => ADP [cytosol] + H+ [cytosol] + Phosphate [cytosol] + Phosphatidylserine (ditetradec-7-enoyl, n-C14:1) [periplasm]
   Genes: A0H76_142-t39_1-p1
   MetaNetX MNXR103220

4. Phosphatidylserine transport via ABC system (n-C16:1, periplasm)
   ATP [cytosol] + H2O [cytosol] + Phosphatidylserine (dihexadec-9-enoyl, n-C16:1) [cytosol] => ADP [cytosol] + H+ [cytosol] + Phosphate [cytosol] + Phosphatidylserine (dihexadec-9-enoyl, n-C16:1) [periplasm]
   Genes: A0H76_142-t39_1-p1
   MetaNetX MNXR103222

5. Phosphatidylserine transport via ABC system (n-C12:0, periplasm)
   ATP [cytosol] + H2O [cytosol] + Phosphatidylserine (didodecanoyl, n-C12:0) [cytosol] => ADP [cytosol] + H+ [cytosol] + Phosphate [cytosol] + Phosphatidylserine (didodecanoyl, n-C12:0) [periplasm]
   Genes: A0H76_142-t39_1-p1
   MetaNetX MNXR103218

6. Phosphatidylserine transport via ABC system (n-C16:0, periplasm)
   ATP [cytosol] + H2O [cytosol] + Phosphatidylserine (dihexadecanoyl, n-C16:0) [cytosol] => ADP [cytosol] + H+ [cytosol] + Phosphate [cytosol] + Phosphatidylserine (dihexadecanoyl, n-C16:0) [periplasm]
   Genes: A0H76_142-t39_1-p1
   MetaNetX MNXR103221

7. Phosphatidylserine transport via ABC system (n-C18:1, periplasm)
   ATP [cytosol] + H2O [cytosol] + Phosphatidylserine (dioctadec-11-enoyl, n-C18:1) [cytosol] => ADP [cytosol] + H+ [cytosol] + Phosphate [cytosol] + Phosphatidylserine (dioctadec-11-enoyl, n-C18:1) [periplasm]
   Genes: A0H76_142-t39_1-p1
   MetaNetX MNXR103224